# Cardiolipin Biosynthesis CL(18:0/18:0/18:1(11Z)/18:1(9Z)) (SMP0078231, PW079247)

Organism: Bos taurus
Category: Metabolic

## Reactions
1. NADH + Dihydroxyacetone phosphate + Hydrogen Ion => NAD + Glycerol 3-phosphate; catalyst: Glycerol-3-phosphate dehydrogenase [NAD(+)], cytoplasmic (GPD1)
2. Stearoyl-CoA + Glycerol 3-phosphate => Coenzyme A + LPA(18:0/0:0); catalyst: Dihydroxyacetone phosphate acyltransferase (GNPAT)
3. Stearoyl-CoA + LPA(18:0/0:0) => Coenzyme A + PA(18:0/18:0); catalyst: 1-acyl-sn-glycerol-3-phosphate acyltransferase delta (AGPAT4)
4. Transport: PA(18:0/18:0) [Mitochondrial Outer Membrane] => PA(18:0/18:0) [Mitochondrial Inner Membrane]
5. Cytidine triphosphate + PA(18:0/18:0) => Pyrophosphate + CDP-DG(18:0/18:0); catalyst: Phosphatidate cytidylyltransferase 2 (CDS2); EC 2.7.7.41
6. CDP-DG(18:0/18:0) + Glycerol 3-phosphate => Cytidine monophosphate + PGP(18:0/18:0); catalyst: CDP-diacylglycerol--glycerol-3-phosphate 3-phosphatidyltransferase, mitochondrial (PGS1); EC 2.7.8.5
7. Water + PGP(18:0/18:0) => PG(18:0/18:0) + Phosphate; catalyst: Protein tyrosine phosphatase, mitochondrial 1 (PTPMT1)
8. PG(18:0/18:0) + CDP-DG(18:1(11Z)/18:1(9Z)) => Cytidine monophosphate + CL(18:0/18:0/18:1(11Z)/18:1(9Z)); catalyst: CRLS1 protein (CRLS1)

## Linked pathways
Glycolysis via Dihydroxyacetone phosphate

## Proteins
Glycerol-3-phosphate dehydrogenase [NAD(+)], cytoplasmic (GPD1, Q5EA88); Phosphatidate cytidylyltransferase 2 (CDS2, A0JNC1); Dihydroxyacetone phosphate acyltransferase (GNPAT, A4IF87); CDP-diacylglycerol--glycerol-3-phosphate 3-phosphatidyltransferase, mitochondrial (PGS1, Q2KJ28); CRLS1 protein (CRLS1, A5PJS7); Protein tyrosine phosphatase, mitochondrial 1 (PTPMT1, Q2NKZ7); 1-acyl-sn-glycerol-3-phosphate acyltransferase delta (AGPAT4, Q5E9R2)

## Metabolites
CDP-DG(18:0/18:0); CDP-DG(18:1(11Z)/18:1(9Z)); CL(18:0/18:0/18:1(11Z)/18:1(9Z)); Coenzyme A; Cytidine monophosphate; Cytidine triphosphate; Dihydroxyacetone phosphate; Glycerol 3-phosphate; Hydrogen Ion; LPA(18:0/0:0); NAD; NADH; PA(18:0/18:0); PG(18:0/18:0); PGP(18:0/18:0); Phosphate; Pyrophosphate; Stearoyl-CoA; Water

## Summary
Cardiolipin (CL) is an important component of the inner mitochondrial membrane where it constitutes about 20% of the total lipid composition. It is essential for the optimal function of numerous enzymes that are involved in mitochondrial energy metabolism. (Wikipedia) Cardiolipin biosynthesis occurs mainly in the mitochondria, but there also exists an alternative synthesis route for CDP-diacylglycerol that takes place in the endoplasmic reticulum. This second route may supplement this pathway. All membrane-localized enzymes are coloured dark green in the image. First, dihydroxyacetone phosphate (or glycerone phosphate) from glycolysis is used by the cytosolic enzyme glycerol-3-phosphate dehydrogenase [NAD(+)] to synthesize sn-glycerol 3-phosphate. Second, the mitochondrial outer membrane enzyme glycerol-3-phosphate acyltransferase esterifies an acyl-group to the sn-1 position of sn-glycerol 3-phosphate to form 1-acyl-sn-glycerol 3-phosphate (lysophosphatidic acid or LPA). Third, the enzyme 1-acyl-sn-glycerol-3-phosphate acyltransferase converts LPA into phosphatidic acid (PA or 1,2-diacyl-sn-glycerol 3-phosphate) by esterifying an acyl-group to the sn-2 position of the glycerol backbone. PA is then transferred to the inner mitochondrial membrane to continue cardiolipin synthesis. Fourth, magnesium-dependent phosphatidate cytidylyltransferase catalyzes the conversion of PA into CDP-diacylglycerol. Fifth, CDP-diacylglycerol--glycerol-3-phosphate 3-phosphatidyltransferase synthesizes phosphatidylglycerophosphate (PGP). Sixth, phosphatidylglycerophosphatase and protein-tyrosine phosphatase dephosphorylates PGP to form phosphatidylglycerol (PG). Last, cardiolipin synthase catalyzes the synthesis of cardiolipin by transferring a phosphatidyl group from a second CDP-diacylglycerol to PG. It requires a divalent metal cation cofactor.